iEco1344_EDL933 (laurashub/BMI206IndividualProject): tRNA Charging
Organism: an organism or community that the file does not name
20 reactions and 22 genes.

1. Alanyl-tRNA synthetase (r_ALATRS), EC 6.1.1.7
   L-Alanine + ATP + tRNA(Ala) => L-Alanyl-tRNA(Ala) + AMP + Diphosphate  (cytosol)
   Genes: Z3999

2. Arginyl-tRNA synthetase (r_ARGTRS), EC 6.1.1.19
   L-Arginine + ATP + tRNA(Arg) => AMP + L-Arginyl-tRNA(Arg) + Diphosphate  (cytosol)
   Genes: Z2929

3. Asparaginyl-tRNA synthetase (r_ASNTRS), EC 6.1.1.22
   L-Asparagine + ATP + tRNA(Asn) => AMP + L-Asparaginyl-tRNA(Asn) + Diphosphate  (cytosol)
   Genes: Z1278

4. Aspartyl-tRNA synthetase (r_ASPTRS), EC 6.1.1.12
   L-Aspartate + ATP + tRNA(Asp) => AMP + L-Aspartyl-tRNA(Asp) + Diphosphate  (cytosol)
   Genes: Z2919

5. Cysteinyl-tRNA synthetase (r_CYSTRS), EC 6.1.1.16
   ATP + L-Cysteine + tRNA(Cys) => AMP + L-Cysteinyl-tRNA(Cys) + Diphosphate  (cytosol)
   Genes: Z0681

6. Glutaminyl-tRNA synthetase (r_GLNTRS), EC 6.1.1.18
   ATP + L-Glutamine + tRNA(Gln) => AMP + L-Glutaminyl-tRNA(Gln) + Diphosphate  (cytosol)
   Genes: Z0827

7. Glycyl-tRNA synthetase (r_GLYTRS), EC 6.1.1.14
   ATP + Glycine + tRNA(Gly) => AMP + Glycyl-tRNA(Gly) + Diphosphate  (cytosol)
   Genes: Z4983 and Z4984

8. Histidyl-tRNA synthetase (r_HISTRS), EC 6.1.1.21
   ATP + L-Histidine + tRNA(His) => AMP + L-Histidyl-tRNA(His) + Diphosphate  (cytosol)
   Genes: Z3777

9. Isoleucyl-tRNA synthetase (r_ILETRS), EC 6.1.1.5
   ATP + L-Isoleucine + tRNA(Ile) => AMP + L-Isoleucyl-tRNA(Ile) + Diphosphate  (cytosol)
   Genes: Z0030

10. Leucyl-tRNA synthetase (r_LEUTRS), EC 6.1.1.4
   ATP + L-Leucine + tRNA(Leu) => AMP + L-Leucyl-tRNA(Leu) + Diphosphate  (cytosol)
   Genes: Z0789

11. Lysyl-tRNA synthetase (r_LYSTRS), EC 6.1.1.6
   ATP + L-Lysine + tRNA(Lys) => AMP + L-Lysine-tRNA (Lys) + Diphosphate  (cytosol)
   Genes: (Z4228) or (Z5732)

12. Methionyl-tRNA synthetase (r_METTRS), EC 6.1.1.10
   ATP + L-Methionine + tRNA(Met) => AMP + L-Methionyl-tRNA (Met) + Diphosphate  (cytosol)
   Genes: Z3282

13. Methionyl-tRNA formyltransferase (r_FMETTRS), EC 2.1.2.9
   10-Formyltetrahydrofolate + L-Methionyl-tRNA (Met) => N-Formylmethionyl-tRNA + H+ + 5,6,7,8-Tetrahydrofolate  (cytosol)
   Genes: Z4658

14. Phenylalanyl-tRNA synthetase (r_PHETRS), EC 6.1.1.20
   ATP + L-Phenylalanine + tRNA(Phe) => AMP + L-Phenylalanyl-tRNA(Phe) + Diphosphate  (cytosol)
   Genes: Z2742 and Z2743

15. Prolyl-tRNA synthetase (r_PROTRS), EC 6.1.1.15
   ATP + L-Proline + tRNA(Pro) => AMP + Diphosphate + L-Prolyl-tRNA(Pro)  (cytosol)
   Genes: Z0206

16. Seryl-tRNA synthetase (r_SERTRS), EC 6.1.1.11
   ATP + L-Serine + tRNA(Ser) => AMP + Diphosphate + L-Seryl-tRNA(Ser)  (cytosol)
   Genes: Z1239

17. Seryl-tRNA synthetase (selenocystein) (r_SERTRS2), EC 6.1.1.11
   ATP + L-Serine + tRNA(SeCys) => AMP + Diphosphate + Unnamed6  (cytosol)
   Genes: Z1239

18. selenocysteine synthase (r_SELCYSS), EC 2.9.1.1
   Selenophosphate + Unnamed6 => H+ + Phosphate + L-Selenocysteinyl-tRNA(Sec)  (cytosol)
   Genes: Z5012

19. Threonyl-tRNA synthetase (r_THRTRS), EC 6.1.1.3
   ATP + L-Threonine + tRNA(Thr) => AMP + Diphosphate + L-Threonyl-tRNA(Thr)  (cytosol)
   Genes: Z2748

20. Tryptophanyl-tRNA synthetase (r_TRPTRS), EC 6.1.1.2
   ATP + tRNA(Trp) + L-Tryptophan => AMP + Diphosphate + L-Tryptophanyl-tRNA(Trp)  (cytosol)
   Genes: Z4737